Synthesis and degradation of ketone bodies in Psychromonas ingrahamii (strain 37)
Subsystem of Path2Models BMID000000141909, a genome-scale metabolic model of Psychromonas ingrahamii (strain 37). It holds 1 reaction and 2 genes.
The model assigns no subsystems; reactions are grouped by the KEGG pathway of their KEGG reaction, so a group may be only a fragment of its pathway. Arrows are two-way because the pipeline did not curate directions.

reaction | equation | compartment | EC | gene rule | PMID
Acetyl-CoA:acetyl-CoA C-acetyltransferase | CoA + acetoacetyl-CoA(4-) ⇌ 2 acetyl-CoA(4-) | intracellular | 2.3.1.16, 2.3.1.9 | Ping_0659 or Ping_2401 | -